Pyrimidine metabolism in Aquifex aeolicus (strain VF5)
Subsystem of Path2Models BMID000000141549, a genome-scale metabolic model of Aquifex aeolicus (strain VF5). It holds 55 reactions and 58 genes.
The model assigns no subsystems; reactions are grouped by the KEGG pathway of their KEGG reaction, so a group may be only a fragment of its pathway. Arrows are two-way because the pipeline did not curate directions.

1. ATP:UMP phosphotransferase, EC 2.7.4.14, 2.7.4.22, 2.7.4.25, 2.7.4.4
   UDP + ADP ⇌ ATP + UMP(2-)  (intracellular)
   Genes: aq_713 or aq_2153 or MetaCyc_GJBH_513_MONOMER or MetaCyc_GJBH_1541_MONOMER
   KEGG R00158

2. UMP:diphosphate phospho-alpha-D-ribosyltransferase, EC 2.4.2.9
   uracil + 5-phosphoribosyl diphosphate ⇌ diphosphate(3-) + UMP(2-)  (intracellular)
   Genes: aq_2163 or MetaCyc_GJBH_1548_MONOMER
   KEGG R00966

3. Orotidine-5'-phosphate:diphosphate phospho-alpha-D-ribosyl-transferase, EC 2.4.2.10
   orotate + 5-phosphoribosyl diphosphate ⇌ diphosphate(3-) + orotidine 5'-phosphate(3-)  (intracellular)
   Genes: aq_1907 or MetaCyc_GJBH_1365_MONOMER
   KEGG R01870

4. orotidine-5'-phosphate carboxy-lyase (UMP-forming), EC 4.1.1.23
   H(+) + orotidine 5'-phosphate(3-) ⇌ CO(2) + UMP(2-)  (intracellular)
   Genes: aq_1580 or MetaCyc_GJBH_1127_MONOMER
   KEGG R00965

5. Uridine 5'-monophosphate phosphohydrolase, EC 3.1.3.1, 3.1.3.2, 3.1.3.25, 3.1.3.31, 3.1.3.5, 3.1.4.16
   H2O + UMP(2-) ⇌ uridine + phosphate  (intracellular)
   Genes: aq_832
   KEGG R00963

6. ATP:uridine 5'-phosphotransferase, EC 2.7.1.48
   H(+) + ADP + UMP(2-) ⇌ uridine + ATP  (intracellular)
   KEGG R00964

7. Cytidine aminohydrolase, EC 3.5.4.5
   H(+) + H2O + cytidine ⇌ NH4(+) + uridine  (intracellular)
   KEGG R01878

8. CTP aminohydrolase, EC 3.5.4.13
   H(+) + H2O + CTP(3-) ⇌ UTP (3-) + NH4(+)  (intracellular)
   Genes: aq_1607
   KEGG R00568

9. UTP:ammonia ligase (ADP-forming), EC 6.3.4.2
   2 H(+) + CTP(3-) + ADP + phosphate ⇌ UTP (3-) + NH4(+) + ATP  (intracellular)
   Genes: aq_1334
   KEGG R00571

10. dCTP aminohydrolase, EC 3.5.4.13, 3.5.4.14
   H(+) + H2O + dCTP(3-) ⇌ NH4(+) + dUTP(3-)  (intracellular)
   Genes: aq_1607 or MetaCyc_GJBH_1146_MONOMER
   KEGG R02325

11. dUTP nucleotidohydrolase, EC 3.6.1.19, 3.6.1.23
   H2O + dUTP(3-) ⇌ H(+) + diphosphate(3-) + dUMP  (intracellular)
   Genes: aq_220 or aq_202 or MetaCyc_GJBH_167_MONOMER
   KEGG R02100

12. 5,10-methylenetetrahydrofolate,NADPH:dUMP C-methyltransferase, EC 2.1.1.148
   H(+) + (6R)-5,10-methylenetetrahydrofolate + dUMP + NADPH ⇌ dTMP + NADP(+) + (6S)-5,6,7,8-tetrahydrofolate  (intracellular)
   Genes: aq_640 or MetaCyc_GJBH_465_MONOMER
   KEGG R06613

13. ATP:dTMP phosphotransferase, EC 2.7.4.12, 2.7.4.9
   dTDP + ADP ⇌ dTMP + ATP  (intracellular)
   Genes: aq_969 or MetaCyc_GJBH_695_MONOMER
   KEGG R02094

14. Thymidylate 5'-phosphohydrolase, EC 3.1.3.35, 3.1.3.5
   H2O + dTMP ⇌ thymidine + phosphate  (intracellular)
   Genes: aq_832
   KEGG R01569

15. ATP:thymidine 5'-phosphotransferase, EC 2.7.1.21
   H(+) + dTMP + ADP ⇌ ATP + thymidine  (intracellular)
   KEGG R01567

16. thymidine:phosphate deoxy-alpha-D-ribosyltransferase, EC 2.4.2.2, 2.4.2.4
   thymidine + phosphate ⇌ thymine + 2-deoxy-alpha-D-ribose 1-phosphate(2-)  (intracellular)
   KEGG R01570

17. 5,10-Methylenetetrahydrofolate:dUMP C-methyltransferase, EC 2.1.1.45
   (6R)-5,10-methylenetetrahydrofolate + dUMP ⇌ dTMP + dihydrofolate(2-)  (intracellular)
   KEGG R02101

18. NADPH:oxidized-thioredoxin oxidoreductase, EC 1.6.4.5, 1.8.1.9
   H(+) + thioredoxin disulfide + NADPH ⇌ thioredoxin + NADP(+)  (intracellular)
   Genes: aq_500 or MetaCyc_GJBH_370_MONOMER
   KEGG R02016

19. 3-hydroxypropionate:NADP+ oxidoreductase, EC 1.1.1.-, 1.1.1.298
   H(+) + 3-oxopropanoate + NADPH ⇌ NADP(+) + 3-hydroxypropanoate  (intracellular)
   Genes: MetaCyc_GJBH_1227_MONOMER
   KEGG R09289

20. 2'-Deoxyuridine 5'-diphosphate:oxidized-thioredoxin 2'-oxidoreductase, EC 1.17.4.1
   thioredoxin + UDP ⇌ thioredoxin disulfide + H2O + dUDP  (intracellular)
   Genes: aq_094 or aq_1505 or MetaCyc_GJBH_77_MONOMER or MetaCyc_GJBH_1082_MONOMER
   KEGG R02018

21. ATP:dUDP phosphotransferase, EC 2.7.4.6
   H(+) + ATP + dUDP ⇌ dUTP(3-) + ADP  (intracellular)
   Genes: aq_1590 or MetaCyc_GJBH_1135_MONOMER
   KEGG R02331

22. ATP:dUMP phosphotransferase, EC 2.7.4.14, 2.7.4.22, 2.7.4.25, 2.7.4.4, 2.7.4.9, 2.7.4.-
   dUDP + ADP ⇌ dUMP + ATP  (intracellular)
   Genes: aq_969
   KEGG R02098

23. 2'-Deoxycytidine diphosphate:oxidized-thioredoxin 2'-oxidoreductase, EC 1.17.4.1
   thioredoxin + CDP ⇌ thioredoxin disulfide + H2O + dCDP  (intracellular)
   Genes: aq_094 or aq_1505 or MetaCyc_GJBH_77_MONOMER or MetaCyc_GJBH_1082_MONOMER
   KEGG R02024

24. ATP:dCDP phosphotransferase, EC 2.7.4.6
   H(+) + ATP + dCDP ⇌ dCTP(3-) + ADP  (intracellular)
   Genes: aq_1590 or MetaCyc_GJBH_1135_MONOMER
   KEGG R02326

25. Deoxycytidine triphosphate:DNA deoxynucleotidyltransferase (DNA-directed), EC 2.7.7.7
   diphosphate(3-) + DNA ⇌ dCTP(3-) + DNA  (intracellular)
   Genes: aq_1008 or aq_1104 or aq_1526 or aq_1628 or aq_1855 or aq_1882 or aq_1967 or aq_2108 or aq_932
   KEGG R00377

26. deoxythymidine triphosphate:DNA deoxynucleotidyltransferase (DNA-directed), EC 2.7.7.7
   diphosphate(3-) + DNA ⇌ dTTP(3-) + DNA  (intracellular)
   Genes: aq_1008 or aq_1104 or aq_1526 or aq_1628 or aq_1855 or aq_1882 or aq_1967 or aq_2108 or aq_932
   KEGG R00378

27. ATP:dTDP phosphotransferase, EC 2.7.4.6
   H(+) + dTDP + ATP ⇌ dTTP(3-) + ADP  (intracellular)
   Genes: aq_1590
   KEGG R02093

28. ATP:dCMP phosphotransferase, EC 2.7.4.14, 2.7.4.25, 2.7.4.-
   dCDP + ADP ⇌ dCMP(2-) + ATP  (intracellular)
   Genes: aq_2153 or MetaCyc_GJBH_1541_MONOMER
   KEGG R01665

29. 2'-Deoxycytidine 5'-monophosphate phosphohydrolase, EC 3.1.3.-, 3.1.3.5
   H2O + dCMP(2-) ⇌ 2'-deoxycytidine + phosphate  (intracellular)
   Genes: aq_832
   KEGG R01664

30. dCDP nucleotidohydrolase, EC 3.6.1.12, 3.6.1.15, 3.6.1.19, 3.6.1.6, 3.6.1.9
   H2O + dCDP ⇌ H(+) + dCMP(2-) + phosphate  (intracellular)
   Genes: aq_2153
   KEGG R01667

31. UTP:RNA uridylyltransferase, EC 2.7.7.48, 2.7.7.52, 2.7.7.6
   diphosphate(3-) + A 3'-phosphopolynucleotide ⇌ UTP (3-) + A 3'-phosphopolynucleotide  (intracellular)
   Genes: aq_070 or aq_183a or aq_1939 or aq_1945
   KEGG R00443

32. polyribonucleotide:phosphate uridylyltransferase, EC 2.7.7.8
   UDP + A 3'-phosphopolynucleotide ⇌ A 3'-phosphopolynucleotide + phosphate  (intracellular)
   Genes: aq_221
   KEGG R00438

33. CTP:RNA cytidylyltransferase (DNA-directed), EC 2.7.7.48, 2.7.7.6
   A 3'-phosphopolynucleotide + CTP(3-) ⇌ diphosphate(3-) + A 3'-phosphopolynucleotide  (intracellular)
   Genes: aq_070 or aq_183a or aq_1939 or aq_1945
   KEGG R00442

34. polyribonucleotide:phosphate cytidylyltransferase, EC 2.7.7.8
   CDP + A 3'-phosphopolynucleotide ⇌ A 3'-phosphopolynucleotide + phosphate  (intracellular)
   Genes: aq_221
   KEGG R00440

35. Uridine triphosphate pyrophosphohydrolase, EC 3.1.3.31, 3.1.4.1, 3.6.1.19, 3.6.1.23, 3.6.1.8, 3.6.1.9
   H(+) + diphosphate(3-) + UMP(2-) ⇌ UTP (3-) + H2O  (intracellular)
   Genes: aq_202
   KEGG R00662

36. ATP:UDP phosphotransferase, EC 2.7.4.6
   H(+) + UDP + ATP ⇌ UTP (3-) + ADP  (intracellular)
   Genes: aq_1590 or MetaCyc_GJBH_1135_MONOMER
   KEGG R00156

37. UTP:L-glutamine amido-ligase (ADP-forming), EC 6.3.4.2
   2 H(+) + CTP(3-) + ADP + L-glutamate + phosphate ⇌ UTP (3-) + H2O + ATP + L-glutamine zwitterion  (intracellular)
   Genes: aq_1334 or MetaCyc_GJBH_955_MONOMER
   KEGG R00573

38. hydrogen-carbonate:L-glutamine amido-ligase (ADP-forming, carbamate-phosphorylating), EC 6.3.5.5
   H2O + 2 ATP + L-glutamine zwitterion + bicarbonate ⇌ 2 H(+) + carbamoyl phosphate(2-) + 2 ADP + L-glutamate + phosphate  (intracellular)
   Genes: aq_1172 or aq_2101 or aq_410 or MetaCyc_GJBH_832_MONOMER or MetaCyc_GJBH_1501_MONOMER or MetaCyc_GJBH_306_MONOMER
   KEGG R00575

39. carbamoyl-phosphate:L-aspartate carbamoyltransferase, EC 2.1.3.2
   H(+) + N-carbamoyl-L-aspartate(2-) + phosphate ⇌ carbamoyl phosphate(2-) + L-aspartate(1-)  (intracellular)
   Genes: aq_409 or MetaCyc_GJBH_305_MONOMER
   KEGG R01397

40. Cytosine aminohydrolase, EC 3.5.4.1
   H(+) + H2O + cytosine ⇌ NH4(+) + uracil  (intracellular)
   KEGG R00974

41. R09983, EC 3.5.1.-
   H(+) + H2O + (Z)-3-aminoacrylate ⇌ NH4(+) + 3-oxopropanoate  (intracellular)
   KEGG R09983

42. Uridine:phosphate alpha-D-ribosyltransferase, EC 2.4.2.2, 2.4.2.3
   uridine + phosphate ⇌ uracil + alpha-D-ribose 1-phosphate(2-)  (intracellular)
   KEGG R01876

43. uracil,FMNH2:oxygen oxidoreductase (uracil hydroxylating, ring-opening), EC 1.14.99.46
   H(+) + (Z)-3-ureidoacrylate peracid + flavin mononucleotide ⇌ uracil + FMNH2 + dioxygen  (intracellular)
   KEGG R09936

44. GTP:uridine 5'-phosphotransferase, EC 2.7.1.48
   H(+) + uridine + GTP ⇌ H(+) + GDP(2-) + UMP(2-)  (intracellular)
   KEGG R00968

45. GTP:cytidine 5'-phosphotransferase, EC 2.7.1.-, 2.7.1.48
   H(+) + cytidine + GTP ⇌ H(+) + GDP(2-) + CMP  (intracellular)
   KEGG R00517

46. (S)-dihydroorotate:fumarate oxidoreductase, EC 1.3.98.1
   orotate + succinate(2-) ⇌ (S)-dihydroorotate + fumarate(2-)  (intracellular)
   Genes: aq_046
   KEGG R01867

47. (S)-dihydroorotate amidohydrolase, EC 3.5.2.3
   H2O + (S)-dihydroorotate ⇌ H(+) + N-carbamoyl-L-aspartate(2-)  (intracellular)
   Genes: aq_806 or MetaCyc_GJBH_576_MONOMER
   KEGG R01993

48. (S)-dihydroorotate:quinone oxidoreductase, EC 1.3.5.2
   orotate + a quinol ⇌ a quinone + (S)-dihydroorotate  (intracellular)
   Genes: aq_046
   KEGG R01868

49. (S)-dihydroorotate:NAD+ oxidoreductase, EC 1.3.1.14, 1.3.3.2, 1.3.99.11
   H(+) + NADH(2-) + orotate ⇌ (S)-dihydroorotate + NAD(+)  (intracellular)
   Genes: aq_046 or MetaCyc_GJBH_36_MONOMER or MetaCyc_GJBH_931_MONOMER
   KEGG R01869

50. R09981
   H2O + (Z)-3-ureidoacrylate + NAD(+) ⇌ NADH(2-) + (Z)-3-ureidoacrylate peracid  (intracellular)
   KEGG R09981

51. (Z)-3-ureidoacrylate-peracid amidohydrolase, EC 3.5.1.-, 3.5.1.110
   H2O + (Z)-3-ureidoacrylate peracid ⇌ H(+) + (Z)-3-aminoperacrylic acid + carbamate  (intracellular)
   KEGG R09947

52. ATP:CDP phosphotransferase, EC 2.7.4.3, 2.7.4.6
   H(+) + CDP + ATP ⇌ CTP(3-) + ADP  (intracellular)
   Genes: aq_1590 or MetaCyc_GJBH_1135_MONOMER
   KEGG R00570

53. ATP:CMP phosphotransferase, EC 2.7.4.14, 2.7.4.25, 2.7.4.3
   CDP + ADP ⇌ ATP + CMP  (intracellular)
   Genes: aq_2153 or MetaCyc_GJBH_1541_MONOMER
   KEGG R00512

54. Cytidine-5'-monophosphate phosphohydrolase, EC 3.1.3.1, 3.1.3.2, 3.1.3.5
   H2O + CMP ⇌ cytidine + phosphate  (intracellular)
   Genes: aq_832
   KEGG R00511

55. ATP:cytidine 5'-phosphotransferase, EC 2.7.1.-, 2.7.1.48, 2.7.1.76
   H(+) + CMP + ADP ⇌ ATP + cytidine  (intracellular)
   KEGG R00513

Genes: aq_094, aq_1505, MetaCyc_GJBH_77_MONOMER, MetaCyc_GJBH_1082_MONOMER, aq_713, aq_2153, MetaCyc_GJBH_513_MONOMER, MetaCyc_GJBH_1541_MONOMER, aq_640, MetaCyc_GJBH_465_MONOMER, aq_1172, aq_2101, aq_410, MetaCyc_GJBH_832_MONOMER, MetaCyc_GJBH_1501_MONOMER, MetaCyc_GJBH_306_MONOMER, aq_409, MetaCyc_GJBH_305_MONOMER, aq_806, MetaCyc_GJBH_576_MONOMER, aq_046, aq_1907, MetaCyc_GJBH_1365_MONOMER, aq_221, aq_070, aq_183a, aq_1939, aq_1945, aq_1590, MetaCyc_GJBH_1135_MONOMER, aq_1607, aq_1334, MetaCyc_GJBH_955_MONOMER, aq_2163, MetaCyc_GJBH_1548_MONOMER, aq_832, aq_500, MetaCyc_GJBH_370_MONOMER, MetaCyc_GJBH_1146_MONOMER, aq_1008, aq_1104, aq_1526, aq_1628, aq_1855, aq_1882, aq_1967, aq_2108, aq_932, aq_220, aq_202, MetaCyc_GJBH_167_MONOMER, aq_969, MetaCyc_GJBH_695_MONOMER, aq_1580, MetaCyc_GJBH_1127_MONOMER, MetaCyc_GJBH_36_MONOMER, MetaCyc_GJBH_931_MONOMER, MetaCyc_GJBH_1227_MONOMER